AGORA2 Salmonella enterica subsp enterica serovar Typhi str P stx 12: N-glycan degradation
Organism: Salmonella enterica subsp enterica serovar Typhi str P stx 12
7 reactions and 8 genes.

- CMP-N-acetyl-beta-neuraminate(2-) + alpha-N-acetylneuraminosyl-(2->3)-beta-D-galactosyl-(1->4)-beta-D-glucosylceramide(1-) <-> CMP + GD3 + H+ in the cytosol. CMP-N-acetylneuraminate:alpha-N-acetylneuraminyl-2,3-beta-D-galactoside alpha-2,8-N-acetylneuraminyltransferase, encoded by WP_000348078.1 or STBHUCCB_RS12415.
- alpha-N-Acetylneuraminyl-2,3-beta-D-galactosyl-R + CMP-N-acetyl-beta-neuraminate(2-) <-> alpha-N-Acetylneuraminyl-2,8-alpha-N-acetylneuraminyl-2,3-beta-D- galactosyl-R + CMP + H+ in the cytosol. CMP-N-acetylneuraminate:alpha-N-acetylneuraminyl-2,3-beta-D-galactoside alpha-2,8-N-acetylneuraminyltransferase, encoded by WP_000348078.1 or STBHUCCB_RS12415.
- N-acetylneuraminate + GT1b <-> GQ1 + H2O in the cytosol. Acylneuraminyl hydrolase, encoded by STBHUCCB_RS19040 or WP_000871556.1.
- N-acetylneuraminate + D-galactosyl-N-acylsphingosine + H+ <-> N-Acetylneuraminyl-Galactosylceramide + H2O in the cytosol. Acylneuraminyl hydrolase, encoded by WP_000871556.1 or STBHUCCB_RS19040.
- D-galactopyranose 1-phosphate + H2O <-> L-Galactose + phosphate in the cytosol. beta-L-galactose-1-phosphate phosphohydrolase, encoded by WP_000840119.1.
- Dolichyl phosphate D-mannose, human liver homolog + 10 H2O <-> dolichyl phosphate(2-) + 10 H+ + 10 D-Mannose in the cytosol. Dolichyl-beta-D-mannosyl-phosphate dolichylphosphohydrolase, encoded by WP_000595629.1.
- D-Galactosyl-1,4-beta-D-glucosyl-R + UDP-D-galactose(2-) <-> D-Galactosyl-1,3-beta-D-galactosyl-1,4-beta-D-glucosyl-R + H+ + UDP in the cytosol. UDP-alpha-D-galactose:D-galactosyl-(1->4)-beta-D-glucosyl-R 3-beta-galactosyltransferase, encoded by STBHUCCB_RS01155 or WP_000741216.1.